Caffeine metabolism in Rattus norvegicus
Subsystem of Path2Models BMID000000140404, a genome-scale metabolic model of Rattus norvegicus. It holds 12 reactions and 9 genes.
The model assigns no subsystems; reactions are grouped by the KEGG pathway of their KEGG reaction, so a group may be only a fragment of its pathway. Arrows are two-way because the pipeline did not curate directions.

- 1,7-dimethylxanthine <=> 1-methyl-7H-xanthine in the intracellular. R07943 (EC 1.14.14.1), encoded by Cyp1a2. KEGG R07943.
- hydrogen peroxide + 1-methyluric acid <=> 1-methyl-7H-xanthine + H2O + dioxygen in the intracellular. 1-methylxanthine:oxygen oxidoreductase (EC 1.17.3.2), encoded by Xdh. KEGG R07942.
- H(+) + NADH(2-) + dioxygen + 1,7-dimethylxanthine <=> 1-methyl-7H-xanthine + H2O + formaldehyde + NAD(+) in the intracellular. R07959 (EC 1.13.12.-), encoded by Cyp1a2. KEGG R07959.
- H(+) + dioxygen + NADPH + 1,7-dimethylxanthine <=> 1-methyl-7H-xanthine + H2O + NADP(+) + formaldehyde in the intracellular. R07960 (EC 1.13.12.-), encoded by Cyp1a2. KEGG R07960.
- H2O + NADP(+) + formaldehyde + 1,7-dimethylxanthine <=> H(+) + dioxygen + NADPH + caffeine in the intracellular. R07939 (EC 1.13.12.-, 1.14.14.1), encoded by Cyp1a2. KEGG R07939.
- H2O + formaldehyde + 1,7-dimethylxanthine + NAD(+) <=> H(+) + NADH(2-) + dioxygen + caffeine in the intracellular. R07954 (EC 1.13.12.-), encoded by Cyp1a2. KEGG R07954.
- 2 H2O + 1,3,7-trimethyluric acid + dioxygen <=> CO(2) + hydrogen peroxide + 3,6,8-Trimethylallantoin in the intracellular. R07981 (EC 1.7.3.3), encoded by Uox. KEGG R07981.
- H2O + dioxygen + theobromine <=> hydrogen peroxide + 3,7-dimethyluric acid in the intracellular. 3,7-dimethylxanthine:oxygen oxidoreductase (EC 1.17.3.2), encoded by Xdh. KEGG R07978.
- H2O + dioxygen + 7-methylxanthine <=> hydrogen peroxide + 7-methylurate in the intracellular. 7-methylxanthine:oxygen oxidoreductase (EC 1.17.3.2), encoded by Xdh. KEGG R07979.
- H2O + dioxygen + 1,7-dimethylxanthine <=> hydrogen peroxide + 1,7-dimethyluric acid in the intracellular. 1,7-dimethylxanthine:oxygen oxidoreductase (EC 1.17.3.2), encoded by Xdh or Cyp1a2 or Cyp2a3 or Cyp2a1 or Cyp2a2. KEGG R07977.
- 1,7-dimethylxanthine <=> 1,7-dimethyluric acid in the intracellular. R07945 (EC 1.14.14.1), encoded by Cyp1a2 or Cyp2a3 or Cyp2a1 or Cyp2a2 or Xdh. KEGG R07945.
- 1,7-dimethylxanthine <=> 5-acetamido-6-formamido-3-methyluracil in the intracellular. R07940 (EC 2.3.1.5), encoded by Nat1 or Nat2 or Nat3. KEGG R07940.